Organism: Rattus norvegicus
Category: Metabolic

Description
A triglyceride (TG, triacylglycerol, TAG, or triacylglyceride) is an ester derived from glycerol and three fatty acids. Triglycerides are the main constituents of body fat in humans and other animals, as well as vegetable fat. They are also present in the blood to enable the bidirectional transference of adipose fat and blood glucose from the liver, and are a major component of human skin oils (Wikipedia). De novo biosynthesis of triglycerides is also known as the phosphatidic acid pathway, and it is mainly associated with the liver and adipose tissue. All membrane-localized enzymes are coloured dark green in the image. First, dihydroxyacetone phosphate (or glycerone phosphate) from glycolysis is used by the cytosolic enzyme glycerol-3-phosphate dehydrogenase [NAD(+)] to synthesize sn-glycerol 3-phosphate. Second, the mitochondrial outer membrane enzyme glycerol-3-phosphate acyltransferase esterifies an acyl-group to the sn-1 position of sn-glycerol 3-phosphate to form 1-acyl-sn-glycerol 3-phosphate (lysophosphatidic acid or LPA). The next three steps are localized to the endoplasmic reticulum membrane. The enzyme 1-acyl-sn-glycerol-3-phosphate acyltransferase converts LPA into phosphatidic acid (1,2-diacyl-sn-glycerol 3-phosphate) by esterifying an acyl-group to the sn-2 position of the glycerol backbone. Next, magnesium-dependent phosphatidate phosphatase catalyzes the conversion of phosphatidic acid into diacylglycerol. Last, the enzyme diacylglycerol O-acyltransferase synthesizes triacylglycerol from diacylglycerol and a fatty acyl-CoA.

Reactions
1. NADH + Dihydroxyacetone phosphate + Hydrogen Ion => NAD + Glycerol 3-phosphate; catalysed by Glycerol-3-phosphate dehydrogenase [NAD(+)], cytoplasmic (Gpd1l)
2. Nonadecanoyl-CoA + Glycerol 3-phosphate => Coenzyme A + LPA(19:0/0:0); catalysed by Glycerol-3-phosphate acyltransferase 2, mitochondrial (Gpat2)
3. Transport: LPA(19:0/0:0) [Mitochondrial Outer Membrane] => LPA(19:0/0:0) [Endoplasmic Reticulum Membrane]
4. Anteisoheneicosanoyl-CoA + LPA(19:0/0:0) => Coenzyme A + PA(19:0/a-21:0); catalysed by 1-acylglycerol-3-phosphate O-acyltransferase 1
5. Water + PA(19:0/a-21:0) => DG(19:0/a-21:0/0:0) + Phosphate; catalysed by Lipin 2
6. DG(19:0/a-21:0/0:0) + Isotridecanoyl-CoA => Coenzyme A + TG(19:0/a-21:0/i-13:0); catalysed by Diacylglycerol O-acyltransferase (Dgat1)

Linked pathways
Glycolysis via Dihydroxyacetone phosphate

Proteins
Glycerol-3-phosphate dehydrogenase [NAD(+)] (Gpd1l, D3ZAP9); Glycerol-3-phosphate acyltransferase 2, mitochondrial (Gpat2, D3ZI76); 1-acylglycerol-3-phosphate O-acyltransferase 1; Lipin 2; Diacylglycerol O-acyltransferase 1 (Dgat1, Q9ERM3)

Metabolites
Anteisoheneicosanoyl-CoA; Coenzyme A; DG(19:0/a-21:0/0:0); Dihydroxyacetone phosphate; Glycerol 3-phosphate; Hydrogen Ion; Isotridecanoyl-CoA; LPA(19:0/0:0); NAD; NADH; Nonadecanoyl-CoA; PA(19:0/a-21:0); Phosphate; TG(19:0/a-21:0/i-13:0); Water

Pathway: De Novo Triacylglycerol Biosynthesis TG(19:0/a-21:0/i-13:0) (SMP0105278, PW106319)